Rhizobium_leguminosarum_bv._viciae_3841_SEED_model (yw595/SEED): MLST
Organism: Rhizobium johnstonii 3841
4 reactions and 10 genes.

reaction | equation | compartment | EC | gene rule | PMID
Acetyl-CoA:acetyl-CoA C-acetyltransferase | Acetyl-CoA + Butyryl-CoA <=> CoA + 3-Oxohexanoyl-CoA | cytosol | 2.3.1.9 | (peg.4760) or (peg.5379) or (peg.6076) or (peg.633) or (peg.6796) | -
ATP:(d)GMP phosphotransferase | ATP + dGMP <=> ADP + dGDP | cytosol | 2.7.4.8 | (peg.1632) or (peg.180) | -
ATP:(d)GMP phosphotransferase | ATP + GMP <=> ADP + GDP | cytosol | 2.7.4.8 | (peg.1632) or (peg.180) | -
D-Glyceraldehyde-3-phosphate ketol-isomerase | Glyceraldehyde3-phosphate <=> Glycerone-phosphate | cytosol | 5.3.1.1 | (peg.1478) or (peg.2596) or (peg.5914) | -